One subsystem of Delftia acidovorans SPH-1 (cgj-tang/MAMBO_MCMC_run), a genome-scale metabolic model of Delftia acidovorans: 8 reactions and 18 genes.
The model file names no subsystems; reactions are grouped by the subsystem or pathway that their identifiers have in BiGG, VMH, KEGG or MetaCyc, so a group may be only a fragment of its pathway.

1. alanyl aminopeptidase (cys-gly), EC 3.4.11.1
   L-cysteinylglycine + H2O => L-cysteine + Glycine  (cytosol)
   Genes: g.1274.peg.4659 or g.1274.peg.4790 or g.1274.peg.2206 or g.1274.peg.2757 or g.1274.peg.2527 or g.1274.peg.3961 or g.1274.peg.2527

2. Cysteine Desulfhydrase, EC 4.4.1.1
   L-cysteine + H2O => Hydrogen sulfide + Ammonium + pyruvate  (cytosol)
   Genes: g.1274.peg.5670 or g.1274.peg.2068 or g.1274.peg.2968 or g.1274.peg.3716

3. cysteine synthase, EC 2.5.1.47
   O-Acetyl-L-serine + Hydrogen sulfide => acetate + L-cysteine + H+  (cytosol)
   Genes: 398578.3.peg.1439 or 398578.3.peg.2205

4. sulfite reductase (NADPH2), EC 1.8.2.2
   3 H2O + Hydrogen sulfide + 3 NADP+ <=> 5 H+ + 3 NADPH + Sulfite  (cytosol)
   Genes: g.1274.peg.4797 and Unknown

5. 3',5'-bisphosphate nucleotidase, EC 3.1.3.7
   H2O + adenosine 3',5'-bismonophosphate(4-) => AMP + phosphate  (cytosol)

6. 3-mercaptopyruvate sulfurtransferase, EC 2.8.1.2
   hydrogen cyanide + 3-mercaptopyruvate => H+ + pyruvate + thiocyanate  (cytosol)
   Genes: g.1274.peg.3402

7. Sulfate adenyltransferase, EC 2.7.7.4
   ATP + GTP + H2O + sulfate => 5'-adenylyl sulfate(2-) + GDP + phosphate + Diphosphate  (cytosol)
   Genes: 398578.3.peg.4637 and 398578.3.peg.4638

8. adenylyl-sulfate kinase, EC 2.7.1.25
   5'-adenylyl sulfate(2-) + ATP => ADP + H+ + (2R,3S,4R,5R)-5-(6-amino-9H-purin-9-yl)-4-hydroxy-2-({[(sulfonatooxy)phosphinato]oxy}methyl)oxolan-3-yl phosphate  (cytosol)
   Genes: 398578.3.peg.3182

Genes: 398578.3.peg.3182, g.1274.peg.4659, g.1274.peg.4790, g.1274.peg.2206, g.1274.peg.2757, g.1274.peg.2527, g.1274.peg.3961, g.1274.peg.5670, g.1274.peg.2068, g.1274.peg.2968, g.1274.peg.3716, 398578.3.peg.1439, 398578.3.peg.2205, g.1274.peg.3402, 398578.3.peg.4637, 398578.3.peg.4638, g.1274.peg.4797, Unknown

Subsystem: Cysteine Metabolism